Alanine, aspartate and glutamate metabolism in an organism or community that the file does not name
Subsystem of Tepidimicrobiaceae_MAG_08_testmultiplegenomes (TheMEMOLab/SalmonMicrobialGenomeAtlas_SMGA), a genome-scale metabolic model of an organism or community that the file does not name. It holds 9 reactions and 12 genes.
The model file names no subsystems; reactions are grouped by the subsystem or pathway that their identifiers have in BiGG, VMH, KEGG or MetaCyc, so a group may be only a fragment of its pathway.

reaction | equation | compartment | EC | gene rule | PMID
Carbon dioxide ammonia ligase ADP forming carbamate phosphorylating | 2 ATP + H2O + Ammonium + CO2 → 3 H+ + 2 ADP + Phosphate + Carbamoyl phosphate | cytosol | 6.3.4.16, 6.3.4.16- | Tepidimicrobiaceae_MAG_08__testmultiplegenomes.RAST.CDS.1468 | -
L glutamate NAD plus oxidoreductase deaminating | H2O + Nicotinamide adenine dinucleotide + L-Glutamate ⇌ H+ + Ammonium + Nicotinamide adenine dinucleotide - reduced + 2-Oxoglutarate | cytosol | 1.4.1.2, 1.4.1.3, 1.4.1.4 | Tepidimicrobiaceae_MAG_08__testmultiplegenomes.RAST.CDS.622 | -
L Alanine 2 oxoglutarate aminotransferase | 2-Oxoglutarate + L-Alanine ⇌ Pyruvate + L-Glutamate | cytosol | 2.6.1.2 | Tepidimicrobiaceae_MAG_08__testmultiplegenomes.RAST.CDS.1819 | -
L Glutamate ammonia ligase ADP forming | ATP + Ammonium + L-Glutamate → H+ + ADP + Phosphate + L-Glutamine | cytosol | 6.3.1.2 | Tepidimicrobiaceae_MAG_08__testmultiplegenomes.RAST.CDS.1227 | -
L glutamine D fructose 6 phosphate isomerase deaminating | L-Glutamine + D-Fructose 6-phosphate ⇌ L-Glutamate + D-Glucosamine 6-phosphate | cytosol | 2.6.1.16 | Tepidimicrobiaceae_MAG_08__testmultiplegenomes.RAST.CDS.266 | -
L Aspartate 2 oxoglutarate aminotransferase | 2-Oxoglutarate + L-Aspartate ⇌ Oxaloacetate + L-Glutamate | cytosol | 2.6.1.1 | Tepidimicrobiaceae_MAG_08__testmultiplegenomes.RAST.CDS.624 or Tepidimicrobiaceae_MAG_08__testmultiplegenomes.RAST.CDS.1191 or (Tepidimicrobiaceae_MAG_08__testmultiplegenomes.RAST.CDS.1182 or Tepidimicrobiaceae_MAG_08__testmultiplegenomes.RAST.CDS.1520) | -
L aspartate ammonia ligase AMP forming | ATP + Ammonium + L-Aspartate → 2 H+ + Diphosphate + AMP + L-Asparagine | cytosol | 6.3.1.1, 6.3.5.4 | Tepidimicrobiaceae_MAG_08__testmultiplegenomes.RAST.CDS.1934 | -
L Asparagine amidohydrolase | H2O + L-Asparagine → Ammonium + L-Aspartate | cytosol | 3.5.1.1, 3.5.1.38 | Tepidimicrobiaceae_MAG_08__testmultiplegenomes.RAST.CDS.1653 | -
aspartate racemase | L-Aspartate ⇌ D-Aspartate | cytosol | 5.1.1.13 | Tepidimicrobiaceae_MAG_08__testmultiplegenomes.RAST.CDS.1256 | -